One subsystem of akk_GCF_026072915.1 (Zhangjyfree/fast-mic-manuscript), a genome-scale metabolic model of an organism or community that the file does not name: 10 reactions and 1 gene.

- ATP + CoA + Butyrate -> PPi + H+ + AMP + Butyryl-CoA in the cytosol. Butanoate:CoA ligase (AMP-forming) (EC 6.2.1.2, 6.2.1.3), no gene assigned.
- NADP + (R)-3-Hydroxyacyl-CoA <-> H+ + NADPH + 3-Oxoacyl-CoA in the cytosol. (3R)-3-Hydroxyacyl-CoA:NADP+ oxidoreductase (EC 1.1.1.36), encoded by NZ_AP025943_1_1378.
- NAD + M_3_Hydroxybutyryl_CoA <-> 2 H+ + NADH + Acetoacetyl-CoA in the cytosol. 3_Hydroxybutyryl_CoA_reductase (EC 1.1.1.36), encoded by NZ_AP025943_1_1378.
- H+ + NADPH + Acetoacetyl-CoA -> NADP + (R)-3-Hydroxybutanoyl-CoA in the cytosol. (R)-3-Hydroxybutanoyl-CoA:NADP+ oxidoreductase (EC 1.1.1.36), encoded by NZ_AP025943_1_1378.
- 2 H+ + NADPH + Acetoacetyl-CoA -> NADP + 3-Hydroxybutanoyl-CoA in the cytosol. (S)-3-Hydroxybutanoyl-CoA:NADP+ oxidoreductase (EC 1.1.1.36), encoded by NZ_AP025943_1_1378.
- H+ + NADPH + 3-Oxodecanoyl-CoA <-> NADP + (R)-Hydroxydecanoyl-CoA in the cytosol. (3R)-3-Hydroxyacyl-CoA:NADP+ oxidoreductase (EC 1.1.1.36), encoded by NZ_AP025943_1_1378.
- H+ + NADPH + 3-Oxododecanoyl-CoA <-> NADP + (R)-3-Hydroxydodecanoyl-CoA in the cytosol. (R)-Hydroxyacyl-CoA:NADP oxidoreductase (EC 1.1.1.36), encoded by NZ_AP025943_1_1378.
- H+ + NADPH + 3-Oxotetradecanoyl-CoA <-> NADP + (R)-3-hydroxytetradecanoyl-coa in the cytosol. (3R)-3-Hydroxyacyl-CoA:NADP+ oxidoreductase (EC 1.1.1.36), encoded by NZ_AP025943_1_1378.
- H+ + NADPH + 3-Oxohexanoyl-CoA <-> NADP + (R)-Hydroxyhexanoyl-CoA in the cytosol. (3R)-3-Hydroxyacyl-CoA:NADP+ oxidoreductase (EC 1.1.1.36), encoded by NZ_AP025943_1_1378.
- H+ + NADPH + 3-Oxooctanoyl-CoA <-> NADP + (R)-Hydroxyoctanoyl-CoA in the cytosol. (3R)-3-Hydroxyacyl-CoA:NADP+ oxidoreductase (EC 1.1.1.36), encoded by NZ_AP025943_1_1378.

Subsystem: 4-oxopentanoate degradation